One subsystem of SRR9222348.asm1 (Gibbons-Lab/2021_microbiome_course_data), a genome-scale metabolic model of an organism or community that the file does not name: 99 reactions and 7 genes.
The model file names no subsystems; reactions are grouped by the subsystem or pathway that their identifiers have in BiGG, VMH, KEGG or MetaCyc, so a group may be only a fragment of its pathway.

- 3 AMP [extracellular space] <=> 3 AMP [periplasm]. 3AMP transport via diffusion (extracellular to periplasm), no gene assigned. MetaNetX MNXR94857.
- 3 CMP [extracellular space] <=> 3 CMP [periplasm]. 3CMP transport via diffusion (extracellular to periplasm), no gene assigned. MetaNetX MNXR94861.
- Guanosine 3 phosphate [extracellular space] <=> Guanosine 3 phosphate [periplasm]. 3GMP transport via diffusion (extracellular to periplasm), no gene assigned. MetaNetX MNXR94868.
- 3 UMP [extracellular space] <=> 3 UMP [periplasm]. 3UMP transport via diffusion (extracellular to periplasm), no gene assigned. MetaNetX MNXR94983.
- N-Acetyl-D-glucosamine [extracellular space] <=> N-Acetyl-D-glucosamine [periplasm]. N-Acetyl-D-glucosamine transport via diffusion (extracellular to periplasm), no gene assigned. MetaNetX MNXR95252.
- N-Acetylmuramate [extracellular space] => N-Acetylmuramate [periplasm]. N-acetylmuramate transport via diffusion (extracellular to periplasm), no gene assigned. MetaNetX MNXR95279.
- Acetate [extracellular space] <=> Acetate [periplasm]. Acetate transport via diffusion (extracellular to periplasm), encoded by k141_594_11. Rhea 27814, 27815; MetaNetX MNXR95431.
- Adenine [extracellular space] <=> Adenine [periplasm]. Adenine transport via diffusion (extracellular to periplasm), no gene assigned. MetaNetX MNXR95445.
- 2-Aminoethylphosphonate [extracellular space] <=> 2-Aminoethylphosphonate [periplasm]. AEP transport via diffusion extracellular to periplasm, no gene assigned. MetaNetX MNXR95499.
- D-Alanyl-D-alanine [extracellular space] <=> D-Alanyl-D-alanine [periplasm]. D-alanyl-D-alanine (DalaDala) transport via diffusion (extracellular to periplasm), no gene assigned. MetaNetX MNXR95679.
- L-Alanine [extracellular space] <=> L-Alanine [periplasm]. L-alanine transport via diffusion (extracellular to periplasm), no gene assigned. MetaNetX MNXR95706.
- N-Acetyl-D-glucosamine(anhydrous)N-Acetylmuramic acid [extracellular space] <=> N-Acetyl-D-glucosamine(anhydrous)N-Acetylmuramic acid [periplasm]. GlcNAc-anhMurNAc transport via diffusion (extracellular to periplasm), no gene assigned. MetaNetX MNXR95839.
- L-Arabinose [extracellular space] <=> L-Arabinose [periplasm]. L-arabinose transport via diffusion (extracellular to periplasm), no gene assigned. MetaNetX MNXR95913.
- L-Arginine [extracellular space] <=> L-Arginine [periplasm]. L-arginine transport via diffusion (extracellular to periplasm), no gene assigned. Rhea 32143, 32144; MetaNetX MNXR95951.
- L-Asparagine [extracellular space] <=> L-Asparagine [periplasm]. L-asparagine transport via diffusion (extracellular to periplasm), no gene assigned. MetaNetX MNXR96069.
- Butyrate (n-C4:0) [extracellular space] <=> Butyrate (n-C4:0) [periplasm]. Butyrate transport via diffusion (extracellular to periplasm), encoded by k141_594_11. MetaNetX MNXR96352.
- Calcium [extracellular space] <=> Calcium [periplasm]. Calcium (Ca+2) transport via diffusion (extracellular to periplasm) (EC 3.6.3.8), encoded by k141_594_11. Rhea 29671, 29672; MetaNetX MNXR96436.
- Cadmium [extracellular space] <=> Cadmium [periplasm]. Cadmium (Cd+2) transport via diffusion (extracellular to periplasm), encoded by k141_594_11. Rhea 28707, 28708; MetaNetX MNXR96499.
- Choline [extracellular space] <=> Choline [periplasm]. Choline transport via diffusion (extracellular to periplasm), no gene assigned. Rhea 32751, 32752; MetaNetX MNXR96693.
- Cellobiose [extracellular space] <=> Cellobiose [periplasm]. Cellobiose transport transport via diffusion extracellular to periplasm, no gene assigned. MetaNetX MNXR96760.
- Chloride [extracellular space] <=> Chloride [periplasm]. Chloride (Cl-1) transport via diffusion (extracellular to periplasm), encoded by k141_594_11. Rhea 29823, 29824; MetaNetX MNXR96797.
- Chloramphenicol [extracellular space] <=> Chloramphenicol [periplasm]. Chloramphenicol transport via diffusion (extracellular to periplasm), no gene assigned. Rhea 35287, 35288; MetaNetX MNXR96808.
- CO2 [extracellular space] <=> CO2 [periplasm]. CO2 transport via diffusion (extracellular to periplasm), encoded by k141_594_11 (can also be spontaneous). MetaNetX MNXR96810.
- Co2+ [extracellular space] <=> Co2+ [periplasm]. Cobalt (Co+2) transport via diffusion (extracellular to periplasm), encoded by k141_594_11. Rhea 28578, 28579; MetaNetX MNXR96821.
- Copper [extracellular space] <=> Copper [periplasm]. Copper (Cu+2) transport via diffusion (extracellular to periplasm), encoded by k141_594_11. Rhea 28703, 28704; MetaNetX MNXR96951.
- Cytidine [extracellular space] <=> Cytidine [periplasm]. Cytidine transport via diffusion (extracellular to periplasm), no gene assigned. MetaNetX MNXR97043.
- D-Alanine [extracellular space] <=> D-Alanine [periplasm]. D-Alanine transport via diffusion (extracellular to periplasm), no gene assigned. MetaNetX MNXR95702.
- Decanoate (n-C10:0) [extracellular space] <=> Decanoate (n-C10:0) [periplasm]. Decanoate transport via diffusion (extracellular to periplasm), no gene assigned. MetaNetX MNXR97181.
- Doxorubicin [extracellular space] <=> Doxorubicin [periplasm]. Doxorubicin transport via diffusion (extracellular to periplasm), no gene assigned. Rhea 35079, 35080; MetaNetX MNXR97760.
- Deoxyribose [extracellular space] <=> Deoxyribose [periplasm]. Deoxyribose transport via diffusion extracellular to periplasm, no gene assigned. MetaNetX MNXR97783.
- Ethanolamine [extracellular space] <=> Ethanolamine [periplasm]. Ethanolamine transport via diffusion (extracellular), no gene assigned. Rhea 32747, 32748; MetaNetX MNXR97974.
- Ethanol [extracellular space] <=> Ethanol [periplasm]. Ethanol transport via diffusion (extracellular to periplasm), encoded by k141_594_11. Rhea 35267, 35268; MetaNetX MNXR97980.
- Fe2+ [extracellular space] <=> Fe2+ [periplasm]. Iron (II) transport via diffusion (extracellular to periplasm), encoded by k141_594_11 or k141_846_12. Rhea 28486, 28487; MetaNetX MNXR99505.
- Iron (Fe3+) [extracellular space] <=> Iron (Fe3+) [periplasm]. Iron (III) transport via diffusion (extracellular to periplasm), encoded by k141_594_11. Rhea 34971, 34972; MetaNetX MNXR99522.
- Formate [extracellular space] <=> Formate [periplasm]. Formate transport via diffusion (extracellular to periplasm), encoded by k141_594_11. Rhea 29679, 29680; MetaNetX MNXR99620.
- L-Fucose [extracellular space] <=> L-Fucose [periplasm]. L-fucose transport via diffusion (extracellular to periplasm), no gene assigned. MetaNetX MNXR99704.
- Fusidic acid [extracellular space] <=> Fusidic acid [periplasm]. Fusidic acid transport via diffusion (extracellular to periplasm), no gene assigned. Rhea 35103, 35104; MetaNetX MNXR99717.
- D-Glucose 1-phosphate [extracellular space] <=> D-Glucose 1-phosphate [periplasm]. D-glucose 1-phosphate transport via diffusion, no gene assigned. MetaNetX MNXR99849.
- Beta D-Galactose [extracellular space] <=> Beta D-Galactose [periplasm]. Beta D-galactose transport via diffusion (extracellular to periplasm), no gene assigned. MetaNetX MNXR99953.
- D-Galacturonate [extracellular space] <=> D-Galacturonate [periplasm]. D-galacturonate transport via diffusion (extracellular to periplasm), encoded by k141_594_11. MetaNetX MNXR100021.
- D-Glucuronate [extracellular space] <=> D-Glucuronate [periplasm]. D-glucuronat transport via diffusion (extracellular to periplasm), encoded by k141_594_11. MetaNetX MNXR100235.
- L-Glutamine [extracellular space] <=> L-Glutamine [periplasm]. L-glutamine transport via diffusion (extracellular to periplasm), no gene assigned. MetaNetX MNXR100259.
- Glycerol [extracellular space] <=> Glycerol [periplasm]. Glycerol transport via diffusion (extracellular to periplasm), encoded by k141_594_11. Rhea 29675, 29676; MetaNetX MNXR100343.
- Reduced glutathione [extracellular space] <=> Reduced glutathione [periplasm]. Glutathione transport via diffusion (extracellular to periplasm), no gene assigned. MetaNetX MNXR100449.
- Hydrogen peroxide [extracellular space] <=> Hydrogen peroxide [periplasm]. Hydrogen peroxide transport via diffusion (external), spontaneous (no gene). MetaNetX MNXR98640.
- H2O [extracellular space] <=> H2O [periplasm]. H2O transport via diffusion (extracellular to periplasm), encoded by k141_23_65 or k141_594_11 (can also be spontaneous). Rhea 29667, 29668; MetaNetX MNXR98641.
- Hydrogen [extracellular space] <=> Hydrogen [periplasm]. Hydrogen transport via diffusion (extracellular to periplasm), encoded by k141_594_11 or (k141_333_73 and k141_333_75). MetaNetX MNXR100495.
- Hexanoate (n-C6:0) [extracellular space] <=> Hexanoate (n-C6:0) [periplasm]. Hexanoate transport via diffusion (extracellular to periplasm), no gene assigned. MetaNetX MNXR100750.
- Hypoxanthine [extracellular space] <=> Hypoxanthine [periplasm]. Hypoxanthine transport via diffusion (extracellular to periplasm), encoded by k141_594_11. MetaNetX MNXR100749.
- H+ [extracellular space] <=> H+ [periplasm]. Proton transport via diffusion (extracellular to periplasm), encoded by k141_594_11. Rhea 34979, 34980; MetaNetX MNXR100765.
- L-Isoleucine [extracellular space] <=> L-Isoleucine [periplasm]. L-isoleucine transport via diffusion (extracellular to periplasm), encoded by k141_594_11. MetaNetX MNXR100824.
- Indole [extracellular space] <=> Indole [periplasm]. Indole transport via diffusion (extracellular to periplasm), no gene assigned. MetaNetX MNXR100836.
- Myo-Inositol [extracellular space] <=> Myo-Inositol [periplasm]. Inositol transport via diffusion (extracellular to periplasm), no gene assigned. Rhea 32867, 32868; MetaNetX MNXR100848.
- Potassium [extracellular space] <=> Potassium [periplasm]. Potassium transport via diffusion (extracellular to periplasm), encoded by k141_594_11. Rhea 29463, 29464; MetaNetX MNXR100950.
- L-alanine-L-glutamate [extracellular space] <=> L-alanine-L-glutamate [periplasm]. L-alanyl-L-glutamate transport via diffusion (extracellular to periplasm), no gene assigned. Rhea 35135, 35136; MetaNetX MNXR101005.
- L-Leucine [extracellular space] <=> L-Leucine [periplasm]. L-leucine transport via diffusion (extracellular to periplasm), encoded by k141_594_11. MetaNetX MNXR101057.
- L-Lysine [extracellular space] <=> L-Lysine [periplasm]. L-lysine transport via diffusion (extracellular to periplasm), encoded by k141_594_11. MetaNetX MNXR101269.
- L-Lyxose [extracellular space] <=> L-Lyxose [periplasm]. L-Lyxose transport via diffusion (extracellular to periplasm), no gene assigned. MetaNetX MNXR101272.
- Melibiose [extracellular space] <=> Melibiose [periplasm]. Melibiose transport via diffusion (extracellular to periplasm), no gene assigned. MetaNetX MNXR138589.
- Methanol [extracellular space] <=> Methanol [periplasm]. Methanol transport via diffusion (extracellular to periplasm), encoded by k141_594_11 (can also be spontaneous). Rhea 34871, 34872; MetaNetX MNXR101464.
- L-Methionine [extracellular space] <=> L-Methionine [periplasm]. L-methionine transport via diffusion (extracellular to periplasm), no gene assigned. MetaNetX MNXR101493.
- Magnesium [extracellular space] <=> Magnesium [periplasm]. Magnesium (Mg+2) transport via diffusion (extracellular to periplasm), encoded by k141_594_11 or k141_862_59. Rhea 29827, 29828; MetaNetX MNXR101507.
- Manganese [extracellular space] <=> Manganese [periplasm]. Manganese (Mn+2) transport via diffusion (extracellular to periplasm), encoded by k141_594_11. Rhea 28699, 28700; MetaNetX MNXR101670.
- Molybdate [extracellular space] <=> Molybdate [periplasm]. Molybdate transport via diffusion (extracellular to periplasm), encoded by k141_594_11. Rhea 34907, 34908; MetaNetX MNXR101690.
- Sodium [extracellular space] <=> Sodium [periplasm]. Sodium transport via diffusion (extracellular to periplasm), encoded by k141_594_11. Rhea 34963, 34964; MetaNetX MNXR101804.
- Ammonium [extracellular space] <=> Ammonium [periplasm]. Ammonia transport via diffusion (extracellular to periplasm), encoded by k141_594_11 (can also be spontaneous). Rhea 28747, 28748; MetaNetX MNXR101950.
- Nickel [extracellular space] <=> Nickel [periplasm]. Nickel transport via diffusion (extracellular to periplasm), encoded by k141_594_11. Rhea 29831, 29832; MetaNetX MNXR101958.
- Nitrite [extracellular space] <=> Nitrite [periplasm]. Nitrite transport via diffusion (extracellular to periplasm), encoded by k141_594_11. Rhea 28983, 28984; MetaNetX MNXR101912.
- Nitrate [extracellular space] <=> Nitrate [periplasm]. Nitrate transport via diffusion (extracellular to periplasm), encoded by k141_594_11. Rhea 34923, 34924; MetaNetX MNXR101992.
- O2 [extracellular space] <=> O2 [periplasm]. Oxygen transport via diffusion (extracellular to periplasm), spontaneous (no gene). MetaNetX MNXR102090.
- Octanoate (n-C8:0) [extracellular space] <=> Octanoate (n-C8:0) [periplasm]. Octanoate transport via diffusion (extracellular to periplasm), no gene assigned. Rhea 29759, 29760; MetaNetX MNXR99126.
- Ornithine [extracellular space] <=> Ornithine [periplasm]. Ornithine transport via diffusion (extracellular to periplasm), no gene assigned. MetaNetX MNXR102223.
- Phenylacetaldehyde [extracellular space] <=> Phenylacetaldehyde [periplasm]. Phenethylacetaldehyde transport via diffusion (extracellular to periplasm), no gene assigned. MetaNetX MNXR102312.
- Phosphate [extracellular space] <=> Phosphate [periplasm]. Phosphate transport via diffusion (extracellular to periplasm), encoded by k141_594_11. Rhea 32823, 32824; MetaNetX MNXR102871.
- Propionate (n-C3:0) [extracellular space] <=> Propionate (n-C3:0) [periplasm]. Propionate transport via diffusion, encoded by k141_594_11. MetaNetX MNXR103094.
- L-Prolinylglycine [extracellular space] <=> L-Prolinylglycine [periplasm]. L-Prolinylglycine transport via diffusion (extracellular to periplasm), no gene assigned. MetaNetX MNXR103191.
- L-Proline [extracellular space] <=> L-Proline [periplasm]. L-proline transport via diffusion (extracellular to periplasm), no gene assigned. MetaNetX MNXR103213.
- O-Phospho-L-serine [extracellular space] <=> O-Phospho-L-serine [periplasm]. Phospho-L-serine transport via diffusion (extracellular to periplasm), no gene assigned. MetaNetX MNXR103246.
- Putrescine [extracellular space] <=> Putrescine [periplasm]. Putrescine transport via diffusion (extracellular to periplasm), no gene assigned. MetaNetX MNXR103339.
- Pyruvate [extracellular space] <=> Pyruvate [periplasm]. Pyruvate transport via diffusion (extracellular to periplasm), encoded by k141_594_11. MetaNetX MNXR103384.
- Alpha-D-Ribose 5-phosphate [extracellular space] <=> Alpha-D-Ribose 5-phosphate [periplasm]. Ribose 5-phosphate transport via diffusion (extracellular to periplasm), no gene assigned. MetaNetX MNXR103411.
- Raffinose [extracellular space] <=> Raffinose [periplasm]. Raffinose transport transport via diffusion extracellular to periplasm, no gene assigned. MetaNetX MNXR103418.
- L-Rhamnose [extracellular space] <=> L-Rhamnose [periplasm]. L-rhamnose transport via diffusion (extracellular to periplasm), no gene assigned. Rhea 34995, 34996; MetaNetX MNXR104042.
- Selenate [extracellular space] <=> Selenate [periplasm]. Selenate transport via diffusion (extracellular to periplasm), no gene assigned. Rhea 34887, 34888; MetaNetX MNXR104327.
- Sulfite [extracellular space] <=> Sulfite [periplasm]. Sulfite transport via diffusion (extracellular to periplasm), encoded by k141_594_11. MetaNetX MNXR104460.
- Sulfate [extracellular space] <=> Sulfate [periplasm]. Sulfate transport via diffusion (extracellular to periplasm), encoded by k141_329_19 or k141_594_11. Rhea 34983, 34984; MetaNetX MNXR104469.
- Sucrose [extracellular space] <=> Sucrose [periplasm]. Sucrose transport transport via diffusion (extracellular to periplasm), no gene assigned. MetaNetX MNXR104641.
- D-tartrate [extracellular space] <=> D-tartrate [periplasm]. D-tartrate transport via diffusion (extracellular to periplasm), no gene assigned. Rhea 35199, 35200; MetaNetX MNXR104722.
- Taurine [extracellular space] <=> Taurine [periplasm]. Taurine transport via diffusion (extracellular to periplasm), encoded by k141_594_11. MetaNetX MNXR104733.
- Thymidine [extracellular space] <=> Thymidine [periplasm]. Thymidine transport via diffusion (extracellular to periplasm), no gene assigned. MetaNetX MNXR104821.
- L-Threonine O-3-phosphate [extracellular space] <=> L-Threonine O-3-phosphate [periplasm]. Phospho-L-threonine transport via diffusion (extracellular to periplasm), no gene assigned. MetaNetX MNXR104845.
- Thiosulfate [extracellular space] <=> Thiosulfate [periplasm]. Thiosulfate transport via diffusion (extracellular to periplasm), encoded by k141_594_11. Rhea 32807, 32808; MetaNetX MNXR104966.
- Tetracycline [extracellular space] <=> Tetracycline [periplasm]. Tetracycline transport via diffusion (extracellular to periplasm), no gene assigned. Rhea 35239, 35240; MetaNetX MNXR104976.
- UMP [extracellular space] <=> UMP [periplasm]. UMP transport via diffusion (extracellular to periplasm), no gene assigned. Rhea 27926, 27927; MetaNetX MNXR105127.
- Urate [extracellular space] <=> Urate [periplasm]. Uric acid transport, no gene assigned.
- L-Valine [extracellular space] <=> L-Valine [periplasm]. L-valine transport via diffusion (extracellular to periplasm), encoded by k141_594_11. Rhea 29703, 29704; MetaNetX MNXR105190.
- Xanthine [extracellular space] <=> Xanthine [periplasm]. Xanthine transport via diffusion (extracellular to periplasm), no gene assigned. MetaNetX MNXR105226.
- D-Xylose [extracellular space] <=> D-Xylose [periplasm]. D-xylose transport via diffusion (extracellular to periplasm), no gene assigned. MetaNetX MNXR105270.
- Zinc [extracellular space] <=> Zinc [periplasm]. Zinc (Zn+2) transport via diffusion (extracellular to periplasm), encoded by k141_594_11. Rhea 29351, 29352; MetaNetX MNXR105280.

Subsystem: Transport, Outer Membrane Porin